# Carbon metabolism - Brucella canis HSK A52141
KEGG pathway bsk01200
Organism: Brucella canis HSK A52141 (Prokaryotes > Bacteria > Alphaproteobacteria > Brucella)
Projected from a reference pathway through KEGG orthologs, so not all of it need apply to this organism.
Class: Pathway map

Pentose phosphate pathway (Pentose phosphate cycle) (module M00004, complete in this genome):
1. beta-D-Glucose 6-phosphate => D-Glucono-1,5-lactone 6-phosphate. beta-D-Glucose 6-phosphate + NADP+ <=> D-Glucono-1,5-lactone 6-phosphate + NADPH + H+ (R02736, EC 1.1.1.363, 1.1.1.49). Catalysed by glucose-6-phosphate 1-dehydrogenase: BCA52141_II0097. Alternatively: beta-D-Glucose 6-phosphate + NAD+ <=> D-Glucono-1,5-lactone 6-phosphate + NADH + H+ (R10907, EC 1.1.1.363). Catalysed by glucose-6-phosphate 1-dehydrogenase: BCA52141_II0097.
2. D-Glucono-1,5-lactone 6-phosphate => 6-Phospho-D-gluconate. D-Glucono-1,5-lactone 6-phosphate + H2O <=> 6-Phospho-D-gluconate (R02035, EC 3.1.1.31). Catalysed by 6-phosphogluconolactonase: BCA52141_II0094.
3. 6-Phospho-D-gluconate => D-Ribulose 5-phosphate. 6-Phospho-D-gluconate + NADP+ <=> D-Ribulose 5-phosphate + CO2 + NADPH + H+ (R01528, EC 1.1.1.44). Catalysed by 6-phosphogluconate dehydrogenase: BCA52141_II1064. Alternatively: 6-Phospho-D-gluconate + NAD+ <=> D-Ribulose 5-phosphate + CO2 + NADH + H+ (R10221, EC 1.1.1.343). Catalysed by 6-phosphogluconate dehydrogenase: BCA52141_II1064.
4. D-Ribulose 5-phosphate <=> D-Xylulose 5-phosphate (R01529, EC 5.1.3.1). Catalysed by ribulose-phosphate 3-epimerase: BCA52141_I0367.
5. From the product of step 3: D-Ribulose 5-phosphate <=> D-Ribose 5-phosphate. D-Ribose 5-phosphate <=> D-Ribulose 5-phosphate (R01056, EC 5.3.1.6). Catalysed by ribose 5-phosphate isomerase A: BCA52141_I0115.
6. D-Ribose 5-phosphate + D-Xylulose 5-phosphate <=> Sedoheptulose 7-phosphate + D-Glyceraldehyde 3-phosphate. Sedoheptulose 7-phosphate + D-Glyceraldehyde 3-phosphate <=> D-Ribose 5-phosphate + D-Xylulose 5-phosphate (R01641, EC 2.2.1.1). Catalysed by transketolase: BCA52141_I2433.
7. Sedoheptulose 7-phosphate + D-Glyceraldehyde 3-phosphate <=> D-Erythrose 4-phosphate + D-Fructose 6-phosphate (R08575, EC 2.2.1.2). Catalysed by transaldolase: BCA52141_I2314.
8. D-Erythrose 4-phosphate + D-Xylulose 5-phosphate <=> D-Fructose 6-phosphate + D-Glyceraldehyde 3-phosphate. D-Fructose 6-phosphate + D-Glyceraldehyde 3-phosphate <=> D-Erythrose 4-phosphate + D-Xylulose 5-phosphate (R01067, EC 2.2.1.1). Catalysed by transketolase: BCA52141_I2433.
9. D-Fructose 6-phosphate <=> alpha-D-Glucose 6-phosphate. alpha-D-Glucose 6-phosphate <=> D-Fructose 6-phosphate (R13199, EC 5.3.1.9). Catalysed by glucose-6-phosphate isomerase: BCA52141_I1229.
10. alpha-D-Glucose 6-phosphate <=> beta-D-Glucose 6-phosphate (R02739, EC 5.3.1.9). Catalysed by glucose-6-phosphate isomerase: BCA52141_I1229.

Citrate cycle (TCA cycle, Krebs cycle) (module M00009, complete in this genome):
1. Acetyl-CoA + Oxaloacetate <=> Citrate. Citrate + CoA <=> Acetyl-CoA + H2O + Oxaloacetate (R00351, EC 2.3.3.1). Catalysed by citrate synthase: BCA52141_I3342.
2. Citrate => Isocitrate. Citrate <=> cis-Aconitate + H2O (R01325, EC 4.2.1.3). Catalysed by aconitate hydratase: BCA52141_I1548. Then: Isocitrate <=> cis-Aconitate + H2O (R01900, EC 4.2.1.3). Catalysed by aconitate hydratase: BCA52141_I1548. Alternatively: Citrate <=> Isocitrate (R01324, EC 4.2.1.3). Catalysed by aconitate hydratase: BCA52141_I1548.
3. Isocitrate => 2-Oxoglutarate. Isocitrate + NADP+ <=> Oxalosuccinate + NADPH + H+ (R01899, EC 1.1.1.42). Catalysed by isocitrate dehydrogenase: BCA52141_I3263. Then: Oxalosuccinate <=> 2-Oxoglutarate + CO2 (R00268, EC 1.1.1.42). Catalysed by isocitrate dehydrogenase: BCA52141_I3263. Alternatively: Isocitrate + NADP+ <=> 2-Oxoglutarate + CO2 + NADPH + H+ (R00267, EC 1.1.1.42). Catalysed by isocitrate dehydrogenase: BCA52141_I3263.
4. 2-Oxoglutarate + Enzyme N6-(lipoyl)lysine => [Dihydrolipoyllysine-residue succinyltransferase] S-succinyldihydrolipoyllysine. 2-Oxoglutarate + Thiamin diphosphate <=> 3-Carboxy-1-hydroxypropyl-ThPP + CO2 (R00621, EC 1.2.4.2). Catalysed by 2-oxoglutarate dehydrogenase E1 component: BCA52141_I2126. Then: 3-Carboxy-1-hydroxypropyl-ThPP + Enzyme N6-(lipoyl)lysine <=> [Dihydrolipoyllysine-residue succinyltransferase] S-succinyldihydrolipoyllysine + Thiamin diphosphate (R03316, EC 1.2.4.2). Catalysed by 2-oxoglutarate dehydrogenase E1 component: BCA52141_I2126. Alternatively: 2-Oxoglutarate + Enzyme N6-(lipoyl)lysine <=> [Dihydrolipoyllysine-residue succinyltransferase] S-succinyldihydrolipoyllysine + CO2 (R01700, EC 1.2.4.2). Catalysed by 2-oxoglutarate dehydrogenase E1 component: BCA52141_I2126.
5. [Dihydrolipoyllysine-residue succinyltransferase] S-succinyldihydrolipoyllysine => Succinyl-CoA + Enzyme N6-(dihydrolipoyl)lysine. Succinyl-CoA + Enzyme N6-(dihydrolipoyl)lysine <=> CoA + [Dihydrolipoyllysine-residue succinyltransferase] S-succinyldihydrolipoyllysine (R02570, EC 2.3.1.61). Catalysed by 2-oxoglutarate dehydrogenase E2 component (dihydrolipoamide succinyltransferase): BCA52141_I2128.
6. Enzyme N6-(dihydrolipoyl)lysine => Enzyme N6-(lipoyl)lysine. Enzyme N6-(dihydrolipoyl)lysine + NAD+ <=> Enzyme N6-(lipoyl)lysine + NADH + H+ (R07618, EC 1.8.1.4). Catalysed by dihydrolipoyl dehydrogenase: BCA52141_I2136, BCA52141_I3373, BCA52141_II0438.
7. Succinyl-CoA <=> Succinate. ATP + Succinate + CoA <=> ADP + Orthophosphate + Succinyl-CoA (R00405, EC 6.2.1.5). Catalysed by succinyl-CoA synthetase alpha subunit: BCA52141_I2122; succinyl-CoA synthetase beta subunit: BCA52141_I2121. Alternatively: Succinyl-CoA + Acetate <=> Acetyl-CoA + Succinate (R10343, EC 2.8.3.18). Catalysed by succinyl-CoA:acetate CoA-transferase: BCA52141_I0040.
8. Succinate <=> Fumarate. Quinone + Succinate <=> Hydroquinone + Fumarate (R02164, EC 1.3.5.1). Catalysed by succinate dehydrogenase flavoprotein subunit: BCA52141_I2162; succinate dehydrogenase iron-sulfur subunit: BCA52141_I2164; succinate dehydrogenase cytochrome b subunit: BCA52141_I2159; succinate dehydrogenase membrane anchor subunit: BCA52141_I2160.
9. Fumarate <=> (S)-Malate. (S)-Malate <=> Fumarate + H2O (R01082, EC 4.2.1.2). Catalysed by fumarate hydratase, class I: BCA52141_I0186; fumarate hydratase, class II: BCA52141_II0939.
10. (S)-Malate <=> Oxaloacetate. (S)-Malate + NAD+ <=> Oxaloacetate + NADH + H+ (R00342, EC 1.1.1.37). Catalysed by malate dehydrogenase: BCA52141_I2119.

Glycolysis, core module involving three-carbon compounds (module M00002, complete in this genome):
1. Glycerone phosphate <=> D-Glyceraldehyde 3-phosphate. D-Glyceraldehyde 3-phosphate <=> Glycerone phosphate (R01015, EC 5.3.1.1). Catalysed by triosephosphate isomerase (TIM): BCA52141_I3358.
2. D-Glyceraldehyde 3-phosphate <=> 3-Phospho-D-glyceroyl phosphate. D-Glyceraldehyde 3-phosphate + Orthophosphate + NAD+ <=> 3-Phospho-D-glyceroyl phosphate + NADH + H+ (R01061, EC 1.2.1.12). Catalysed by glyceraldehyde 3-phosphate dehydrogenase (phosphorylating): BCA52141_I2430.
3. 3-Phospho-D-glyceroyl phosphate <=> 3-Phospho-D-glycerate. ATP + 3-Phospho-D-glycerate <=> ADP + 3-Phospho-D-glyceroyl phosphate (R01512, EC 2.7.2.3). Catalysed by phosphoglycerate kinase: BCA52141_I2429.
4. 3-Phospho-D-glycerate <=> 2-Phospho-D-glycerate. 2-Phospho-D-glycerate <=> 3-Phospho-D-glycerate (R01518, EC 5.4.2.11). Catalysed by 2,3-bisphosphoglycerate-dependent phosphoglycerate mutase: BCA52141_II1491.
5. 2-Phospho-D-glycerate <=> Phosphoenolpyruvate. 2-Phospho-D-glycerate <=> Phosphoenolpyruvate + H2O (R00658, EC 4.2.1.11). Catalysed by enolase 1/2/3: BCA52141_I3366.
6. Phosphoenolpyruvate => Pyruvate. ATP + Pyruvate <=> ADP + Phosphoenolpyruvate (R00200, EC 2.7.1.40). Catalysed by pyruvate kinase: BCA52141_I2396.

Glyoxylate cycle (module M00012, complete in this genome):
1. Acetyl-CoA + Oxaloacetate <=> Citrate. Reaction R00351 (BCA52141_I3342), as in step 1 of module M00009.
2. Citrate => cis-Aconitate. Reaction R01325 (BCA52141_I1548), as in step 2 of module M00009.
3. cis-Aconitate => Isocitrate. Reaction R01900 (BCA52141_I1548), as in step 2 of module M00009.
4. Isocitrate => Glyoxylate. Isocitrate <=> Succinate + Glyoxylate (R00479, EC 4.1.3.1). Catalysed by isocitrate/methylisocitrate lyase: BCA52141_I2608.
5. Acetyl-CoA + Glyoxylate <=> (S)-Malate. (S)-Malate + CoA <=> Acetyl-CoA + H2O + Glyoxylate (R00472, EC 2.3.3.9). Catalysed by malate synthase: BCA52141_I2559.
6. (S)-Malate <=> Oxaloacetate. Reaction R00342 (BCA52141_I2119), as in step 10 of module M00009.

Entner-Doudoroff pathway, glucose-6P => glyceraldehyde-3P + pyruvate (module M00008, complete in this genome):
1. beta-D-Glucose 6-phosphate => D-Glucono-1,5-lactone 6-phosphate. Reaction R02736 (BCA52141_II0097), as in step 1 of module M00004.
2. D-Glucono-1,5-lactone 6-phosphate => 6-Phospho-D-gluconate. Reaction R02035 (BCA52141_II0094), as in step 2 of module M00004.
3. 6-Phospho-D-gluconate => 2-Dehydro-3-deoxy-6-phospho-D-gluconate. 6-Phospho-D-gluconate <=> 2-Dehydro-3-deoxy-6-phospho-D-gluconate + H2O (R02036, EC 4.2.1.12). Catalysed by phosphogluconate dehydratase: BCA52141_II0093.
4. 2-Dehydro-3-deoxy-6-phospho-D-gluconate <=> D-Glyceraldehyde 3-phosphate + Pyruvate (R05605, EC 4.1.2.14). Catalysed by 2-dehydro-3-deoxyphosphogluconate aldolase / (4S)-4-hydroxy-2-oxoglutarate aldolase: BCA52141_II1105.

Glycine cleavage system (module M00621, complete in this genome):
1. Glycine + Lipoylprotein <=> [Protein]-S8-aminomethyldihydrolipoyllysine + CO2 (R03425, EC 1.4.4.2). Catalysed by glycine cleavage system P protein (glycine dehydrogenase): BCA52141_II0187.
2. [Protein]-S8-aminomethyldihydrolipoyllysine + Tetrahydrofolate <=> Dihydrolipoylprotein + 5,10-Methylenetetrahydrofolate + Ammonia (R04125, EC 2.1.2.10). Catalysed by glycine cleavage system T protein (aminomethyltransferase): BCA52141_II0183.
3. Dihydrolipoylprotein => Lipoylprotein. Dihydrolipoylprotein + NAD+ <=> Lipoylprotein + NADH + H+ (R03815, EC 1.8.1.4). Catalysed by dihydrolipoyl dehydrogenase: BCA52141_I2136, BCA52141_I3373, BCA52141_II0438.
4. From the substrate of step 2: Glycine + Tetrahydrofolate => Ammonia + 5,10-Methylenetetrahydrofolate. Glycine + Tetrahydrofolate + NAD+ <=> 5,10-Methylenetetrahydrofolate + Ammonia + CO2 + NADH + H+ (R01221, EC 1.4.1.27). Catalysed by glycine cleavage system P protein (glycine dehydrogenase): BCA52141_II0187; dihydrolipoyl dehydrogenase: BCA52141_I2136, BCA52141_I3373, BCA52141_II0438; glycine cleavage system T protein (aminomethyltransferase): BCA52141_II0183; glycine cleavage system H protein: BCA52141_II0184.

Serine biosynthesis, glycerate-3P => serine (module M00020, complete in this genome):
1. 3-Phospho-D-glycerate => 3-Phosphonooxypyruvate. 3-Phospho-D-glycerate + NAD+ <=> 3-Phosphonooxypyruvate + NADH + H+ (R01513, EC 1.1.1.95). Catalysed by D-3-phosphoglycerate dehydrogenase / 2-oxoglutarate reductase: BCA52141_I2505, BCA52141_II0543.
2. 3-Phosphonooxypyruvate => O-Phospho-L-serine. O-Phospho-L-serine + 2-Oxoglutarate <=> 3-Phosphonooxypyruvate + L-Glutamate (R04173, EC 2.6.1.52). Catalysed by phosphoserine aminotransferase: BCA52141_I2500.
3. O-Phospho-L-serine => L-Serine. O-Phospho-L-serine + H2O <=> L-Serine + Orthophosphate (R00582, EC 3.1.3.3). Catalysed by phosphoserine phosphatase: BCA52141_I2956.

Cysteine biosynthesis, serine => cysteine (module M00021, complete in this genome):
1. L-Serine => O-Acetyl-L-serine. L-Serine + Acetyl-CoA <=> O-Acetyl-L-serine + CoA (R00586, EC 2.3.1.30). Catalysed by serine O-acetyltransferase: BCA52141_I3167.
2. O-Acetyl-L-serine + Hydrogen sulfide => L-Cysteine. O-Acetyl-L-serine + Hydrogen sulfide <=> L-Cysteine + Acetate (R00897, EC 2.5.1.47). Catalysed by cysteine synthase: BCA52141_I0046, BCA52141_I2062.

CAM (Crassulacean acid metabolism), light (module M00169, complete in this genome):
1. (S)-Malate <=> Pyruvate + CO2. (S)-Malate + NADP+ <=> Pyruvate + CO2 + NADPH + H+ (R00216, EC 1.1.1.40). Catalysed by malate dehydrogenase (oxaloacetate-decarboxylating)(NADP+): BCA52141_I0102, BCA52141_I1457, BCA52141_I1458.
2. Pyruvate => Phosphoenolpyruvate. ATP + Pyruvate + Orthophosphate <=> AMP + Phosphoenolpyruvate + Diphosphate (R00206, EC 2.7.9.1). Catalysed by pyruvate, orthophosphate dikinase: BCA52141_I0887.

Reductive pentose phosphate cycle (Calvin cycle) (module M00165, partly present):
1. CO2 + D-Ribulose 1,5-bisphosphate => 3-Phospho-D-glycerate. Reaction R00024. No gene is listed for this step.
2. 3-Phospho-D-glycerate <=> 3-Phospho-D-glyceroyl phosphate. Reaction R01512 (BCA52141_I2429), as in step 3 of module M00002.
3. 3-Phospho-D-glyceroyl phosphate <=> D-Glyceraldehyde 3-phosphate. Reaction R01061 (BCA52141_I2430), as in step 2 of module M00002.
4. D-Glyceraldehyde 3-phosphate <=> Glycerone phosphate. Reaction R01015 (BCA52141_I3358), as in step 1 of module M00002.
5. D-Glyceraldehyde 3-phosphate + Glycerone phosphate <=> D-Fructose 1,6-bisphosphate. D-Fructose 1,6-bisphosphate <=> Glycerone phosphate + D-Glyceraldehyde 3-phosphate (R01068, EC 4.1.2.13). Catalysed by fructose-bisphosphate aldolase, class II: BCA52141_II1811.
6. D-Fructose 1,6-bisphosphate => D-Fructose 6-phosphate. D-Fructose 1,6-bisphosphate + H2O <=> D-Fructose 6-phosphate + Orthophosphate (R00762, EC 3.1.3.11). Catalysed by fructose-1,6-bisphosphatase I: BCA52141_II1810; fructose-1,6-bisphosphatase II / sedoheptulose-1,7-bisphosphatase: BCA52141_I3150.
7. D-Fructose 6-phosphate + D-Glyceraldehyde 3-phosphate <=> D-Erythrose 4-phosphate + D-Xylulose 5-phosphate. Reaction R01067 (BCA52141_I2433), as in step 8 of module M00004.
8. D-Erythrose 4-phosphate + Glycerone phosphate => Sedoheptulose 1,7-bisphosphate. Sedoheptulose 1,7-bisphosphate <=> Glycerone phosphate + D-Erythrose 4-phosphate (R01829, EC 4.1.2.13). Catalysed by fructose-bisphosphate aldolase, class II: BCA52141_II1811.
9. From the product of step 7: D-Erythrose 4-phosphate + D-Fructose 6-phosphate <=> Sedoheptulose 7-phosphate + D-Glyceraldehyde 3-phosphate. Reaction R08575 (BCA52141_I2314), as in step 7 of module M00004.
10. From the product of step 8: Sedoheptulose 1,7-bisphosphate => Sedoheptulose 7-phosphate. Sedoheptulose 1,7-bisphosphate + H2O <=> Sedoheptulose 7-phosphate + Orthophosphate (R01845, EC 3.1.3.11, 3.1.3.37). Catalysed by fructose-1,6-bisphosphatase II / sedoheptulose-1,7-bisphosphatase: BCA52141_I3150.
11. Sedoheptulose 7-phosphate + D-Glyceraldehyde 3-phosphate <=> D-Ribose 5-phosphate + D-Xylulose 5-phosphate. Reaction R01641 (BCA52141_I2433), as in step 6 of module M00004.
12. D-Ribose 5-phosphate <=> D-Ribulose 5-phosphate. Reaction R01056 (BCA52141_I0115), as in step 5 of module M00004.
13. From the product of step 11: D-Xylulose 5-phosphate <=> D-Ribulose 5-phosphate. Reaction R01529 (BCA52141_I0367), as in step 4 of module M00004.
14. D-Ribulose 5-phosphate => D-Ribulose 1,5-bisphosphate. Reaction R01523. No gene is listed for this step.

Propanoyl-CoA metabolism, propanoyl-CoA => succinyl-CoA (module M00741, partly present):
1. Propanoyl-CoA => (S)-Methylmalonyl-CoA. ATP + Propanoyl-CoA + HCO3- <=> ADP + Orthophosphate + (S)-Methylmalonyl-CoA (R01859, EC 6.4.1.3). Catalysed by propionyl-CoA carboxylase alpha subunit: BCA52141_I3277.
2. (S)-Methylmalonyl-CoA => (R)-Methylmalonyl-CoA. (R)-Methylmalonyl-CoA <=> (S)-Methylmalonyl-CoA (R02765, EC 5.1.99.1). Catalysed by methylmalonyl-CoA/ethylmalonyl-CoA epimerase: BCA52141_I0419.
3. (R)-Methylmalonyl-CoA <=> Succinyl-CoA (R00833, EC 5.4.99.2). Catalysed by methylmalonyl-CoA mutase: BCA52141_I3275.

Further reactions:
- Acetyl-CoA => Malonyl-CoA. ATP + Acetyl-CoA + HCO3- <=> ADP + Orthophosphate + Malonyl-CoA (R00742, EC 6.4.1.2). Catalysed by acetyl-CoA carboxylase, biotin carboxylase subunit: BCA52141_I0279; acetyl-CoA carboxylase carboxyl transferase subunit alpha: BCA52141_I1958, BCA52141_I3279; acetyl-CoA carboxylase carboxyl transferase subunit beta: BCA52141_I1829; acetyl-CoA carboxylase biotin carboxyl carrier protein: BCA52141_I0277.
- 3-Hydroxypropionyl-CoA => Propenoyl-CoA. 3-Hydroxypropionyl-CoA <=> Propenoyl-CoA + H2O (R03045, EC 4.2.1.17). Catalysed by 3-hydroxyacyl-CoA dehydrogenase / enoyl-CoA hydratase / 3-hydroxybutyryl-CoA epimerase: BCA52141_II0074.
- 3-Methylfumaryl-CoA => (3S)-Citramalyl-CoA. 3-Methylfumaryl-CoA + H2O <=> (3S)-Citramalyl-CoA (R09282, EC 4.2.1.153). Catalysed by 3-methylfumaryl-CoA hydratase: BCA52141_II0977.
- Crotonoyl-CoA <=> (S)-3-Hydroxybutanoyl-CoA. (S)-3-Hydroxybutanoyl-CoA <=> Crotonoyl-CoA + H2O (R03026, EC 4.2.1.150, 4.2.1.17). Catalysed by short-chain-enoyl-CoA hydratase: BCA52141_I1936; 3-hydroxyacyl-CoA dehydrogenase / enoyl-CoA hydratase / 3-hydroxybutyryl-CoA epimerase: BCA52141_II0074.
- (S)-3-Hydroxybutanoyl-CoA <=> Acetoacetyl-CoA. (S)-3-Hydroxybutanoyl-CoA + NAD+ <=> Acetoacetyl-CoA + NADH + H+ (R01975, EC 1.1.1.35). Catalysed by 3-hydroxyacyl-CoA dehydrogenase / enoyl-CoA hydratase / 3-hydroxybutyryl-CoA epimerase: BCA52141_II0074.
- Acetoacetyl-CoA <=> Acetyl-CoA. 2 Acetyl-CoA <=> CoA + Acetoacetyl-CoA (R00238, EC 2.3.1.9). Catalysed by acetyl-CoA C-acetyltransferase: BCA52141_I2367, BCA52141_II0072, BCA52141_II0551.
- (2S)-Ethylmalonyl-CoA <=> (2R)-Ethylmalonyl-CoA (R09979, EC 5.1.99.1). Catalysed by methylmalonyl-CoA/ethylmalonyl-CoA epimerase: BCA52141_I0419.
- Pyruvate => Oxaloacetate. ATP + Pyruvate + HCO3- <=> ADP + Orthophosphate + Oxaloacetate (R00344, EC 6.4.1.1). Catalysed by pyruvate carboxylase: BCA52141_I2353.
- alpha-D-Glucose => alpha-D-Glucose 6-phosphate. ATP + alpha-D-Glucose <=> ADP + alpha-D-Glucose 6-phosphate (R01786, EC 2.7.1.2). Catalysed by glucokinase: BCA52141_II1497.
- Hydrogen peroxide => Oxygen. 2 Hydrogen peroxide <=> Oxygen + 2 H2O (R00009, EC 1.11.1.6). Catalysed by catalase: BCA52141_II0693.
- Glycine => L-Serine. 5,10-Methylenetetrahydrofolate + Glycine + H2O <=> Tetrahydrofolate + L-Serine (R00945, EC 2.1.2.1). Catalysed by glycine hydroxymethyltransferase: BCA52141_I0510.
- D-Glycerate => 2-Phospho-D-glycerate. D-Glycerate + ATP <=> 2-Phospho-D-glycerate + ADP (R08572, EC 2.7.1.165). Catalysed by glycerate 2-kinase: BCA52141_I1115.
- Acetate <=> Acetyl phosphate. ATP + Acetate <=> ADP + Acetyl phosphate (R00315, EC 2.7.2.1). Catalysed by acetate kinase: BCA52141_II0656.
- Acetate => Acetyl-CoA. ATP + Acetate + CoA <=> AMP + Diphosphate + Acetyl-CoA (R00235, EC 6.2.1.1). Catalysed by acetyl-CoA synthetase: BCA52141_I2305, BCA52141_II0547.
- 10-Formyltetrahydrofolate => 5,10-Methenyltetrahydrofolate. 5,10-Methenyltetrahydrofolate + H2O <=> 10-Formyltetrahydrofolate + H+ (R01655, EC 3.5.4.9). Catalysed by methylenetetrahydrofolate dehydrogenase (NADP+) / methenyltetrahydrofolate cyclohydrolase: BCA52141_II0091.
- 5,10-Methenyltetrahydrofolate => 5,10-Methylenetetrahydrofolate. 5,10-Methylenetetrahydrofolate + NADP+ <=> 5,10-Methenyltetrahydrofolate + NADPH (R01220, EC 1.5.1.5). Catalysed by methylenetetrahydrofolate dehydrogenase (NADP+) / methenyltetrahydrofolate cyclohydrolase: BCA52141_II0091.
- 5,10-Methylenetetrahydrofolate => 5-Methyltetrahydrofolate. 5-Methyltetrahydrofolate + NAD+ <=> 5,10-Methylenetetrahydrofolate + NADH + H+ (R07168, EC 1.5.1.54). Catalysed by methylenetetrahydrofolate reductase (NADH): BCA52141_I2857.
- Propanoyl-CoA => Propenoyl-CoA. Electron-transferring flavoprotein + Propanoyl-CoA <=> Reduced electron-transferring flavoprotein + Propenoyl-CoA (R04432, EC 1.3.8.1). Catalysed by butyryl-CoA dehydrogenase: BCA52141_II0554.
- 3-Oxopropanoate => Acetyl-CoA. 3-Oxopropanoate + CoA + NAD+ <=> Acetyl-CoA + CO2 + NADH + H+ (R00705, EC 1.2.1.18, 1.2.1.27). Catalysed by malonate-semialdehyde dehydrogenase (acetylating) / methylmalonate-semialdehyde dehydrogenase: BCA52141_I2268.
- 3-Oxopropanoate => Acetyl-CoA. 3-Oxopropanoate + CoA + NADP+ <=> Acetyl-CoA + CO2 + NADPH + H+ (R00706, EC 1.2.1.18). Catalysed by malonate-semialdehyde dehydrogenase (acetylating) / methylmalonate-semialdehyde dehydrogenase: BCA52141_I2268.
- 2-Dehydro-3-deoxy-D-gluconate => 2-Dehydro-3-deoxy-6-phospho-D-gluconate. ATP + 2-Dehydro-3-deoxy-D-gluconate <=> ADP + 2-Dehydro-3-deoxy-6-phospho-D-gluconate (R01541, EC 2.7.1.45). Catalysed by 2-dehydro-3-deoxygluconokinase: BCA52141_I0353.
- Oxaloacetate => Phosphoenolpyruvate. ATP + Oxaloacetate <=> ADP + Phosphoenolpyruvate + CO2 (R00341, EC 4.1.1.49). Catalysed by phosphoenolpyruvate carboxykinase (ATP): BCA52141_I1860.
- D-Ribose 5-phosphate <=> 5-Phospho-alpha-D-ribose 1-diphosphate. ATP + D-Ribose 5-phosphate <=> AMP + 5-Phospho-alpha-D-ribose 1-diphosphate (R01049, EC 2.7.6.1). Catalysed by ribose-phosphate pyrophosphokinase: BCA52141_I2734.
- (Z)-But-2-ene-1,2,3-tricarboxylate <=> (2S,3R)-3-Hydroxybutane-1,2,3-tricarboxylate. (2S,3R)-3-Hydroxybutane-1,2,3-tricarboxylate <=> (Z)-But-2-ene-1,2,3-tricarboxylate + H2O (R04425, EC 4.2.1.99). Catalysed by aconitate hydratase A / 2-methylisocitrate dehydratase: BCA52141_I1548.
- Pyruvate => Acetyl-CoA. Pyruvate + CoA + NAD+ <=> Acetyl-CoA + CO2 + NADH + H+ (R00209, EC 1.2.1.104). Catalysed by pyruvate dehydrogenase E1 component subunit alpha: BCA52141_I3369; pyruvate dehydrogenase E1 component subunit beta: BCA52141_I3370; dihydrolipoyl dehydrogenase: BCA52141_I2136, BCA52141_I3373, BCA52141_II0438; pyruvate dehydrogenase E2 component (dihydrolipoyllysine-residue acetyltransferase): BCA52141_I3372, BCA52141_II1185.
- Butanoyl-CoA => Crotonoyl-CoA. Butanoyl-CoA + FAD <=> FADH2 + Crotonoyl-CoA (R01175, EC 1.3.8.1). Catalysed by butyryl-CoA dehydrogenase: BCA52141_II0554.
- (S)-3-Hydroxybutanoyl-CoA <=> Acetoacetyl-CoA. (S)-3-Hydroxybutanoyl-CoA + NADP+ <=> Acetoacetyl-CoA + NADPH + H+ (R01976, EC 1.1.1.157). Catalysed by 3-hydroxybutyryl-CoA dehydrogenase: BCA52141_I2060, BCA52141_II0886, BCA52141_II1443.
- 2-Oxoglutarate => Succinyl-CoA. 2-Oxoglutarate + CoA + NAD+ <=> Succinyl-CoA + CO2 + NADH + H+ (R08549, EC 1.2.1.105). Catalysed by 2-oxoglutarate dehydrogenase E1 component: BCA52141_I2126; dihydrolipoyl dehydrogenase: BCA52141_I2136, BCA52141_I3373, BCA52141_II0438; 2-oxoglutarate dehydrogenase E2 component (dihydrolipoamide succinyltransferase): BCA52141_I2128.
- alpha-D-Glucose 6-phosphate <=> beta-D-Fructose 6-phosphate (R02740, EC 5.3.1.9). Catalysed by glucose-6-phosphate isomerase: BCA52141_I1229.
- L-Serine => Ammonia + Pyruvate. L-Serine <=> Pyruvate + Ammonia (R00220, EC 4.3.1.17, 4.3.1.19). Catalysed by L-serine dehydratase: BCA52141_I3301; threonine dehydratase: BCA52141_I0050.
- Formaldehyde => Formate. S-Formylglutathione + H2O <=> Formate + Glutathione (R00527, EC 3.1.2.12). Catalysed by S-formylglutathione hydrolase: BCA52141_I1484.
- Formaldehyde => Formate. S-(Hydroxymethyl)glutathione + NAD+ <=> S-Formylglutathione + NADH + H+ (R06983, EC 1.1.1.284). Catalysed by S-(hydroxymethyl)glutathione dehydrogenase / alcohol dehydrogenase: BCA52141_I1480.

Modules complete in this genome:
- Serine biosynthesis, glycerate-3P => serine (M00020)
- Cysteine biosynthesis, serine => cysteine (M00021)
- Citrate cycle, first carbon oxidation, oxaloacetate => 2-oxoglutarate (M00010)
- Citrate cycle, second carbon oxidation, 2-oxoglutarate => oxaloacetate (M00011)
- Glyoxylate cycle (M00012)
- Glycolysis, core module involving three-carbon compounds (M00002)
- Pentose phosphate pathway (Pentose phosphate cycle) (M00004)
- PRPP biosynthesis, ribose-5P => PRPP (M00005)
- Pentose phosphate pathway, oxidative phase, glucose-6P => ribulose-5P (M00006)
- Pentose phosphate pathway, non-oxidative phase, fructose-6P => ribose-5P (M00007)
- Entner-Doudoroff pathway, glucose-6P => glyceraldehyde-3P + pyruvate (M00008)
- Citrate cycle (TCA cycle, Krebs cycle) (M00009)
- Glycine cleavage system (M00621)
- Pyruvate oxidation, pyruvate => acetyl-CoA (M00307)
- CAM (Crassulacean acid metabolism), light (M00169)
